One subsystem of Path2Models BMID000000141938, a genome-scale metabolic model of Parvibaculum lavamentivorans (strain DS-1 / DSM 13023 / NCIMB 13966): 53 reactions and 92 genes.
The model assigns no subsystems; reactions are grouped by the KEGG pathway of their KEGG reaction, so a group may be only a fragment of its pathway. Arrows are two-way because the pipeline did not curate directions.

reaction | equation | compartment | EC | gene rule | PMID
2-(Nomega-L-arginino)succinate arginine-lyase (fumarate-forming) | L-argininium(1+) + fumarate(2-) <=> (N(omega)-L-arginino)succinate(1-) | intracellular | 4.3.2.1 | Plav_1602 or MetaCyc_GHQA_1620_MONOMER | -
L-Citrulline:L-aspartate ligase (AMP-forming) | H(+) + diphosphate(3-) + AMP + (N(omega)-L-arginino)succinate(1-) <=> L-citrulline zwitterion + ATP + L-aspartate(1-) | intracellular | 6.3.4.5 | Plav_1377 or MetaCyc_GHQA_1394_MONOMER | -
N-acetyl-L-citrulline amidohydrolase | H2O + N-acetyl-L-citrullinate <=> L-citrulline zwitterion + acetate | intracellular | 3.5.1.16, 3.5.1.- | Plav_0407 or MetaCyc_GHQA_413_MONOMER | -
N2-Acetyl-L-ornithine amidohydrolase | H2O + N(2)-acetyl-L-ornithine zwitterion <=> L-ornithinium(1+) + acetate | intracellular | 3.5.1.14, 3.5.1.16 | Plav_0407 or Plav_1732 or MetaCyc_GHQA_413_MONOMER | -
N2-Acetyl-L-ornithine:L-glutamate N-acetyltransferase | L-ornithinium(1+) + N-acetyl-L-glutamate(2-) <=> N(2)-acetyl-L-ornithine zwitterion + L-glutamate | intracellular | 2.3.1.35 | Plav_1732 or Plav_0407 or MetaCyc_GHQA_1752_MONOMER | -
N2-Acetyl-L-ornithine:2-oxoglutarate aminotransferase | 2-oxoglutarate + N(2)-acetyl-L-ornithine zwitterion <=> 2-acetamido-5-oxopentanoate + L-glutamate | intracellular | 2.6.1.11 | Plav_0402 or MetaCyc_GHQA_408_MONOMER | -
N-acetyl-L-glutamate-5-semialdehyde:NADP+ 5-oxidoreductase (phosphrylating) | H(+) + N-acetyl-L-gamma-glutamyl phosphate(3-) + NADPH <=> 2-acetamido-5-oxopentanoate + NADP(+) + phosphate | intracellular | 1.2.1.38 | Plav_2939 or MetaCyc_GHQA_2976_MONOMER | -
L-Glutamate:NADP+ oxidoreductase (deaminating) | H2O + NADP(+) + L-glutamate <=> H(+) + NH4(+) + 2-oxoglutarate + NADPH | intracellular | 1.4.1.13, 1.4.1.2, 1.4.1.3, 1.4.1.4 | Plav_1121 or Plav_1963 or Plav_1964 or Plav_2300 or MetaCyc_GHQA_1989_MONOMER | -
L-glutamate:NAD+ oxidoreductase (deaminating) | H2O + NAD(+) + L-glutamate <=> H(+) + NADH(2-) + NH4(+) + 2-oxoglutarate | intracellular | 1.4.1.2, 1.4.1.3, 1.4.1.4 | Plav_1121 or Plav_1963 or Plav_1964 or Plav_2300 | -
L-erythro-4-hydroxyglutamate:2-oxoglutarate aminotransferase | 2-oxoglutarate + 4-hydroxy-L-glutamate(1-) <=> L-glutamate + D-4-hydroxy-2-oxoglutarate | intracellular | 2.6.1.1, 2.6.1.23 | Plav_2300 or Plav_3125 | -
D-Aspartate:2-oxoglutarate aminotransferase | 4-hydroxy-L-glutamate(1-) + oxaloacetate <=> D-4-hydroxy-2-oxoglutarate + D-aspartate(1-) | intracellular | 2.6.1.21 | Plav_3125 or Plav_2300 | -
L-Glutamate:ammonia ligase (ADP-forming) | H(+) + L-glutamine zwitterion + ADP + phosphate <=> NH4(+) + ATP + L-glutamate | intracellular | 6.3.1.2 | Plav_0955 or Plav_1297 or Plav_1637 or Plav_2717 or Plav_2794 or Plav_3244 or MetaCyc_GHQA_967_MONOMER or MetaCyc_GHQA_1656_MONOMER or MetaCyc_GHQA_2747_MONOMER or MetaCyc_GHQA_3290_MONOMER or MetaCyc_GHQA_2829_MONOMER | -
acetyl-CoA:L-glutamate N-acetyltransferase | H(+) + CoA + N-acetyl-L-glutamate(2-) <=> acetyl-CoA(4-) + L-glutamate | intracellular | 2.1.4.1, 2.3.1.1 | Plav_1732 or MetaCyc_GHQA_1752_MONOMER | -
ATP:L-glutamate 5-phosphotransferase | ATP + L-glutamate <=> L-gamma-glutamyl phosphate(2-) + ADP | intracellular | 2.7.2.11 | Plav_1479 or MetaCyc_GHQA_1496_MONOMER | -
L-glutamate-5-semialdehyde:NADP+ 5-oxidoreductase (phosphorylating) | H(+) + L-gamma-glutamyl phosphate(2-) + NADPH <=> L-glutamic 5-semialdehyde zwitterion + NADP(+) + phosphate | intracellular | 1.2.1.41 | Plav_1478 or MetaCyc_GHQA_1495_MONOMER | -
R03314 | H(+) + H2O + (S)-1-pyrroline-5-carboxylate <=> L-glutamic 5-semialdehyde zwitterion | intracellular | - | - | -
L-Proline:NADP+ 5-oxidoreductase | 2 H(+) + (S)-1-pyrroline-5-carboxylate + NADPH <=> L-proline + NADP(+) | intracellular | 1.5.1.2 | Plav_2265 or MetaCyc_GHQA_2293_MONOMER | -
trans-4-Hydroxy-L-proline:NADP+ 5-oxidoreductase | H(+) + H(+) + NADPH + 1-pyrroline-3-hydroxy-5-carboxylate <=> NADP(+) + trans-4-hydroxy-L-proline zwitterion | intracellular | 1.5.1.12, 1.5.1.2 | Plav_2265 | -
trans-4-Hydroxy-L-proline:NAD+ 5-oxidoreductase | H(+) + H(+) + NADH(2-) + 1-pyrroline-3-hydroxy-5-carboxylate <=> NAD(+) + trans-4-hydroxy-L-proline zwitterion | intracellular | 1.5.1.12, 1.5.1.2 | Plav_2265 | -
trans-4-Hydroxy-L-proline:(acceptor) oxidoreductase | H(+) + FADH2 + 1-pyrroline-3-hydroxy-5-carboxylate <=> trans-4-hydroxy-L-proline zwitterion + FAD | intracellular | 1.5.-.-, 1.5.1.12, 1.5.99.8 | Plav_2265 | -
L-Proline:NAD+ 5-oxidoreductase | H(+) + H(+) + NADH(2-) + (S)-1-pyrroline-5-carboxylate <=> L-proline + NAD(+) | intracellular | 1.5.1.2, 1.5.99.8 | Plav_2265 | -
4-aminobutanal:NAD+ 1-oxidoreductase | H2O + 4-ammoniobutanal + NAD(+) <=> 2 H(+) + NADH(2-) + 4-aminobutanoate | intracellular | 1.2.1.-, 1.2.1.19, 1.2.1.3 | Plav_1859 | -
4-Aminobutyraldehyde:NAD+ oxidoreductase | H2O + 4-ammoniobutanal + NADP(+) <=> 2 H(+) + 4-aminobutanoate + NADPH | intracellular | 1.2.1.3 | Plav_1859 | -
4-(Glutamylamino)butanoate amidohydrolase | 4-(L-gamma-glutamylamino)butanoate + H2O <=> 4-aminobutanoate + L-glutamate | intracellular | 3.5.1.94 | MetaCyc_GHQA_1312_MONOMER | -
L-Glutamine amidohydrolase | H2O + L-glutamine zwitterion <=> NH4(+) + L-glutamate | intracellular | 1.4.1.13, 1.4.7.1, 3.5.1.2, 3.5.1.38, 4.3.3.6, 6.3.5.4, 6.3.5.5 | Plav_0955 or Plav_1297 or Plav_1637 or Plav_2717 or Plav_2794 or Plav_3244 or MetaCyc_GHQA_1989_MONOMER or MetaCyc_GHQA_2020_MONOMER or MetaCyc_GHQA_2341_MONOMER or MetaCyc_GHQA_2342_MONOMER or MetaCyc_GHQA_2722_MONOMER or MetaCyc_GHQA_2806_MONOMER or MetaCyc_GHQA_2823_MONOMER or MetaCyc_GHQA_828_MONOMER or MetaCyc_GHQA_1990_MONOMER | -
N-succinyl-L-glutamate amidohydrolase | succinate(2-) + L-glutamate <=> N-(3-carboxylatopropanoyl)-L-glutamate(3-) + H2O | intracellular | 3.5.1.96 | - | -
N-succinyl-L-glutamate 5-semialdehyde:NAD+ oxidoreductase | 2 H(+) + NADH(2-) + N-(3-carboxylatopropanoyl)-L-glutamate(3-) <=> N-succinyl-L-glutamic 5-semialdehyde(2-) + H2O + NAD(+) | intracellular | 1.2.1.71 | MetaCyc_GHQA_92_MONOMER or MetaCyc_GHQA_168_MONOMER or MetaCyc_GHQA_1036_MONOMER or MetaCyc_GHQA_1048_MONOMER or MetaCyc_GHQA_1812_MONOMER or MetaCyc_GHQA_1885_MONOMER or MetaCyc_GHQA_2403_MONOMER or MetaCyc_GHQA_2828_MONOMER or MetaCyc_GHQA_3299_MONOMER | -
N4-Acetylaminobutanal:NAD+ oxidoreductase | 2 H(+) + NADH(2-) + 4-acetamidobutanoate <=> 4-acetamidobutanal + H2O + NAD(+) | intracellular | 1.2.1.3 | Plav_1859 or MetaCyc_GHQA_92_MONOMER or MetaCyc_GHQA_168_MONOMER or MetaCyc_GHQA_1036_MONOMER or MetaCyc_GHQA_1048_MONOMER or MetaCyc_GHQA_1812_MONOMER or MetaCyc_GHQA_1885_MONOMER or MetaCyc_GHQA_2403_MONOMER or MetaCyc_GHQA_2828_MONOMER or MetaCyc_GHQA_3299_MONOMER | -
N-Acetylputrescine:oxygen oxidoreductase(deaminating)(flavin-containing) | H(+) + NH4(+) + 4-acetamidobutanal + hydrogen peroxide <=> H(+) + N-acetylputrescinium + H2O + dioxygen | intracellular | 1.4.3.4 | Plav_2453 | -
R07415 | gamma-L-glutamylputrescinium(1+) + H2O + dioxygen <=> gamma-glutamyl-gamma-aminobutyraldehyde + NH4(+) + hydrogen peroxide | intracellular | 1.4.3.- | Plav_2625 or MetaCyc_GHQA_2655_MONOMER | -
R07418 | 2 H(+) + 4-(L-gamma-glutamylamino)butanoate + NADPH <=> gamma-glutamyl-gamma-aminobutyraldehyde + H2O + NADP(+) | intracellular | 1.2.1.- | MetaCyc_GHQA_1048_MONOMER | -
ATP:carbamate phosphotransferase | 2 H(+) + carbamoyl phosphate(2-) + ADP <=> CO(2) + NH4(+) + ATP | intracellular | 2.7.2.2 | Plav_1145 or MetaCyc_GHQA_1158_MONOMER | -
S-adenosyl-L-methionine carboxy-lyase [(5-deoxy-5-adenosyl)(3-aminopropyl)methylsulfonium-forming] | H(+) + S-adenosyl-L-methionine <=> CO(2) + S-adenosylmethioninaminium | intracellular | 4.1.1.50 | Plav_0582 or MetaCyc_GHQA_592_MONOMER | -
S-adenosylmethioninamine:putrescine 3-aminopropyltransferase | H(+) + spermidine(3+) + 5'-S-methyl-5'-thioadenosine <=> putrescine + S-adenosylmethioninaminium | intracellular | 2.5.1.16 | Plav_0583 or MetaCyc_GHQA_593_MONOMER | -
S-adenosylmethioninamine:spermidine 3-aminopropyltransferase | H(+) + 5'-S-methyl-5'-thioadenosine + spermine(4+) <=> spermidine(3+) + S-adenosylmethioninaminium | intracellular | 2.5.1.16, 2.5.1.22 | Plav_0583 | -
N-Carbamoylputrescine amidohydrolase | 2 H(+) + N-carbamoylputrescinium(1+) + H2O <=> putrescine + CO(2) + NH4(+) | intracellular | 3.5.1.53 | Plav_1141 | -
L-ornithine carboxy-lyase (putrescine-forming) | H(+) + L-ornithinium(1+) <=> putrescine + CO(2) | intracellular | 4.1.1.17 | Plav_2895 or Plav_3234 | -
urea-1-carboxylate amidohydrolase | 3 H(+) + urea-1-carboxylate + H2O <=> 2 CO(2) + 2 NH4(+) | intracellular | 3.5.1.54 | Plav_1893 or MetaCyc_GHQA_1918_MONOMER | -
Carbon-dioxide:ammonia ligase (ADP-forming,carbamate-phosphorylating) | 3 H(+) + carbamoyl phosphate(2-) + 2 ADP + phosphate <=> CO(2) + NH4(+) + H2O + 2 ATP | intracellular | 6.3.4.16 | Plav_1145 or MetaCyc_GHQA_2341_MONOMER or MetaCyc_GHQA_2342_MONOMER | -
N2-succinyl-L-arginine iminohydrolase (decarboxylating) | 2 H(+) + N(2)-(3-carboxylatopropionyl)-L-arginine(1-) + 2 H2O <=> N(2)-succinyl-L-ornithinate(1-) + CO(2) + 2 NH4(+) | intracellular | 2.6.1.69, 3.5.3.23 | - | -
4-Guanidinobutanamide amidohydrolase | H2O + 4-guanidiniumylbutanamide(1+) <=> 4-guanidinobutanoic acid zwitterion + NH4(+) | intracellular | 3.5.1.4 | Plav_0798 or Plav_3043 or MetaCyc_GHQA_808_MONOMER or MetaCyc_GHQA_1321_MONOMER or MetaCyc_GHQA_3084_MONOMER or MetaCyc_GHQA_167_MONOMER or MetaCyc_GHQA_2627_MONOMER or MetaCyc_GHQA_3085_MONOMER | -
Agmatine iminohydrolase | H2O + agmatinium(2+) <=> N-carbamoylputrescinium(1+) + NH4(+) | intracellular | 3.5.3.12 | Plav_1144 or Plav_2804 or MetaCyc_GHQA_1157_MONOMER or MetaCyc_GHQA_2839_MONOMER | -
N2-succinyl-L-ornithine:2-oxoglutarate 5-aminotransferase | N(2)-succinyl-L-ornithinate(1-) + 2-oxoglutarate <=> N-succinyl-L-glutamic 5-semialdehyde(2-) + L-glutamate | intracellular | 2.6.1.81 | MetaCyc_GHQA_408_MONOMER | -
glutamate putrescine ligase | H(+) + gamma-L-glutamylputrescinium(1+) + ADP + phosphate <=> putrescine + ATP + L-glutamate | intracellular | 6.3.1.11 | MetaCyc_GHQA_1311_MONOMER | -
putrescine:pyruvate aminotransferase | putrescine + pyruvate <=> L-alanine zwitterion + 4-ammoniobutanal | intracellular | 2.6.1.- | Plav_1296 | -
R00135 | H2O + a peptide <=> L-proline + a peptide | intracellular | 3.4.11.5 | Plav_0503 | -
L-proline:(acceptor) oxidoreductase | H(+) + AH2 + (S)-1-pyrroline-5-carboxylate <=> L-proline + an oxidized electron acceptor | intracellular | 1.5.99.8 | Plav_2265 | -
Carbamoyl-phosphate:L-ornithine carbamoyltransferase | H(+) + L-citrulline zwitterion + phosphate <=> L-ornithinium(1+) + carbamoyl phosphate(2-) | intracellular | 2.1.3.3 | MetaCyc_GHQA_409_MONOMER or MetaCyc_GHQA_1567_MONOMER | -
ATP:N-acetyl-L-glutamate 5-phosphotransferase | ATP + N-acetyl-L-glutamate(2-) <=> N-acetyl-L-gamma-glutamyl phosphate(3-) + ADP | intracellular | 2.7.2.8 | Plav_0297 or MetaCyc_GHQA_302_MONOMER | -
N-Methylimidazolidine-2,4-dione amidohydrolase (ATP-hydrolysing) | 2 H(+) + N-carbamoylsarcosinate + ADP + phosphate <=> N-methylhydantoin + 2 H2O + ATP | intracellular | 3.5.2.14 | Plav_1151 | -
Urea:carbon-dioxide ligase (ADP-forming) | H(+) + urea-1-carboxylate + ADP + phosphate <=> urea + ATP + bicarbonate | intracellular | 6.3.4.6 | Plav_1892 | -
Creatine amidinohydrolase | H2O + creatine zwitterion <=> urea + sarcosine | intracellular | 3.5.3.3 | - | -
Creatinine amidohydrolase | creatinine + H2O <=> creatine zwitterion | intracellular | 3.5.2.10 | Plav_1638 or MetaCyc_GHQA_1352_MONOMER or MetaCyc_GHQA_1657_MONOMER | -

Subsystem: Arginine and proline metabolism